sbicolor_plastidial_model_duplicated (samseaver/omic_amn_mm): C4 photosynthetic carbon assimilation cycle, NADP-ME type
Organism: an organism or community that the file does not name
4 reactions.
The model file names no subsystems; reactions are grouped by the subsystem or pathway that their identifiers have in BiGG, VMH, KEGG or MetaCyc, so a group may be only a fragment of its pathway.

- Pyruvate [d0] -> Pyruvate [cytosol]. EX_pyr_e, no gene assigned.
- Pyruvate [cytosol] -> Pyruvate [d0]. EX_pyr_e, no gene assigned.
- L-Malate [d0] -> L-Malate [cytosol]. EX_mal_L_e, no gene assigned.
- L-Malate [cytosol] -> L-Malate [d0]. EX_mal_L_e, no gene assigned.